One subsystem of GCA_000742135.1 (dienerlab/2026_strain_course), a genome-scale metabolic model of an organism or community that the file does not name: 47 reactions and 31 genes.

reaction | equation | compartment | EC | gene rule | PMID
Ethanol:NAD+ oxidoreductase | NAD + Ethanol ⇌ H+ + NADH + Acetaldehyde | cytosol | 1.1.1.1 | KN046818_1_1669 or KN046818_1_2272 or KN046818_1_2368 or KN046818_1_2375 or KN046818_1_2583 or KN046818_1_3068 or KN046818_1_3426 or KN046818_1_3820 or KN046818_1_4698 | -
Acetaldehyde:NAD+ oxidoreductase | H2O + NAD + Acetaldehyde → 2 H+ + NADH + Acetate | cytosol | 1.2.1.3 | KN046818_1_1027 or KN046818_1_1071 or KN046818_1_1491 or KN046818_1_1497 or KN046818_1_1904 or KN046818_1_1952 or KN046818_1_2089 or KN046818_1_2340 or KN046818_1_2345 or KN046818_1_2583 or KN046818_1_3190 or KN046818_1_3591 or KN046818_1_374 or KN046818_1_389 or KN046818_1_706 or KN046818_1_84 | -
Acetaldehyde:NADP+ oxidoreductase | H2O + NADP + Acetaldehyde → 2 H+ + NADPH + Acetate | cytosol | 1.2.1.5 | KN046818_1_1027 or KN046818_1_1071 or KN046818_1_1491 or KN046818_1_1497 or KN046818_1_1904 or KN046818_1_1952 or KN046818_1_2089 or KN046818_1_2345 or KN046818_1_3190 or KN046818_1_3591 or KN046818_1_374 or KN046818_1_389 or KN046818_1_706 | -
3-aminopropanal:NAD+ oxidoreductase | 2 H+ + NADH + beta-Alanine ⇌ H2O + NAD + 3-Aminopropanal | cytosol | 1.2.1.3 | KN046818_1_1027 or KN046818_1_1071 or KN046818_1_1491 or KN046818_1_1497 or KN046818_1_1904 or KN046818_1_1952 or KN046818_1_2089 or KN046818_1_2340 or KN046818_1_2345 or KN046818_1_2583 or KN046818_1_3190 or KN046818_1_3591 or KN046818_1_374 or KN046818_1_389 or KN046818_1_706 or KN046818_1_84 | -
Glycerol:NAD+ oxidoreductase | NAD + Glycerol ⇌ H+ + NADH + D-Glyceraldehyde | cytosol | 1.1.1.1 | KN046818_1_1669 or KN046818_1_1714 or KN046818_1_1837 or KN046818_1_2166 or KN046818_1_2272 or KN046818_1_2368 or KN046818_1_2375 or KN046818_1_2583 or KN046818_1_3068 or KN046818_1_3127 or KN046818_1_3426 or KN046818_1_3820 or KN046818_1_3860 or KN046818_1_4698 or KN046818_1_672 or KN046818_1_985 | -
Retinol:NAD+ oxidoreductase | NAD + Retinol ⇌ H+ + NADH + Retinal | cytosol | 1.1.1.1 | KN046818_1_1669 or KN046818_1_2272 or KN046818_1_2368 or KN046818_1_2375 or KN046818_1_2583 or KN046818_1_3068 or KN046818_1_3426 or KN046818_1_3820 or KN046818_1_4698 | -
(R)-Mevalonate:NAD+ oxidoreductase | NADH + Mevaldate → NAD + Mevalonic acid | cytosol | 1.1.1.1 | KN046818_1_1669 or KN046818_1_2272 or KN046818_1_2368 or KN046818_1_2375 or KN046818_1_2583 or KN046818_1_3068 or KN046818_1_3426 or KN046818_1_3820 or KN046818_1_4698 | -
Propane-1,3-diol:NAD+ 1-oxidoreductase | H+ + NADH + Propanal ⇌ NAD + Optal | cytosol | 1.1.1.1 | KN046818_1_1669 or KN046818_1_2272 or KN046818_1_2368 or KN046818_1_2375 or KN046818_1_2583 or KN046818_1_3068 or KN046818_1_3426 or KN046818_1_3820 or KN046818_1_4698 | -
Phenylethylalcohol:NAD+ oxidoreductase | NAD + 2-phenylethanol ⇌ H+ + NADH + alpha-Tolualdehyde | cytosol | 1.1.1.1 | KN046818_1_1669 or KN046818_1_2272 or KN046818_1_2368 or KN046818_1_2375 or KN046818_1_2583 or KN046818_1_3068 or KN046818_1_3426 or KN046818_1_3820 or KN046818_1_4698 | -
Phenylacetaldehyde:NAD+ oxidoreductase | H2O + NAD + alpha-Tolualdehyde ⇌ H+ + NADH + PACT | cytosol | 1.2.1.39 | KN046818_1_1027 or KN046818_1_1071 or KN046818_1_1491 or KN046818_1_1497 or KN046818_1_1904 or KN046818_1_1952 or KN046818_1_2089 or KN046818_1_2340 or KN046818_1_2345 or KN046818_1_3190 or KN046818_1_3591 or KN046818_1_374 or KN046818_1_389 or KN046818_1_706 or KN046818_1_84 | -
Aldehyde:NADP+ oxidoreductase | H2O + NADP + alpha-Tolualdehyde ⇌ H+ + NADPH + PACT | cytosol | 1.2.1.5 | KN046818_1_1027 or KN046818_1_1071 or KN046818_1_1491 or KN046818_1_1497 or KN046818_1_1904 or KN046818_1_1952 or KN046818_1_2089 or KN046818_1_2340 or KN046818_1_2345 or KN046818_1_3190 or KN046818_1_3591 or KN046818_1_374 or KN046818_1_389 or KN046818_1_706 or KN046818_1_84 | -
3,4-Dihydroxyphenylacetaldehyde:NAD+ oxidoreductase | H2O + NAD + Protocatechuatealdehyde ⇌ 2 H+ + NADH + Homoprotocatechuate | cytosol | 1.2.1.3 | KN046818_1_1027 or KN046818_1_1071 or KN046818_1_1491 or KN046818_1_1497 or KN046818_1_1904 or KN046818_1_1952 or KN046818_1_2089 or KN046818_1_2340 or KN046818_1_2345 or KN046818_1_2583 or KN046818_1_3190 or KN046818_1_3591 or KN046818_1_374 or KN046818_1_389 or KN046818_1_706 or KN046818_1_84 | -
3,4-Dihydroxyphenylacetaldehyde:NADP+ oxidoreductase | H2O + NADP + Protocatechuatealdehyde ⇌ 2 H+ + NADPH + Homoprotocatechuate | cytosol | 1.2.1.5 | KN046818_1_1027 or KN046818_1_1071 or KN046818_1_1491 or KN046818_1_1497 or KN046818_1_1904 or KN046818_1_1952 or KN046818_1_2089 or KN046818_1_2340 or KN046818_1_2345 or KN046818_1_3190 or KN046818_1_3591 or KN046818_1_374 or KN046818_1_389 or KN046818_1_706 or KN046818_1_84 | -
4-Hydroxyphenylethanol:NAD+ oxidoreductase | NAD + Tyrosol ⇌ H+ + NADH + 4-Hydroxyphenylacetaldehyde | cytosol | 1.1.1.1 | KN046818_1_1669 or KN046818_1_2272 or KN046818_1_2368 or KN046818_1_2375 or KN046818_1_2583 or KN046818_1_3068 or KN046818_1_3426 or KN046818_1_3820 or KN046818_1_4698 | -
4-Hydroxyphenylacetaldehyde:NAD+ oxidoreductase | H2O + NAD + 4-Hydroxyphenylacetaldehyde ⇌ 2 H+ + NADH + 4-Hydroxyphenylacetate | cytosol | 1.2.1.5 | KN046818_1_1071 or KN046818_1_1491 or KN046818_1_1497 or KN046818_1_1904 or KN046818_1_1952 or KN046818_1_2089 or KN046818_1_2340 or KN046818_1_2345 or KN046818_1_3190 or KN046818_1_389 or KN046818_1_706 | -
4-Hydroxyphenylacetaldehyde:NADP+ oxidoreductase | H2O + NADP + 4-Hydroxyphenylacetaldehyde ⇌ 2 H+ + NADPH + 4-Hydroxyphenylacetate | cytosol | 1.2.1.5 | KN046818_1_1027 or KN046818_1_1071 or KN046818_1_1491 or KN046818_1_1497 or KN046818_1_1904 or KN046818_1_1952 or KN046818_1_2089 or KN046818_1_2340 or KN046818_1_2345 or KN046818_1_3190 or KN046818_1_3591 or KN046818_1_374 or KN046818_1_389 or KN046818_1_706 or KN046818_1_84 | -
rxn03282 | NAD + 5beta-Cholestane-3alpha,7alpha,26-triol ⇌ H+ + NADH + 3alpha,7alpha-Dihydroxy-5beta-cholestan-26-al | cytosol | 1.1.1.1 | KN046818_1_1669 or KN046818_1_2272 or KN046818_1_2368 or KN046818_1_2375 or KN046818_1_2583 or KN046818_1_3068 or KN046818_1_3426 or KN046818_1_3820 or KN046818_1_4698 | -
3,4-Dihydroxyphenylethyleneglycol:NAD+ oxidoreductase | NAD + 3,4-Dihydroxyphenylethyleneglycol ⇌ H+ + NADH + 3,4-Dihydroxymandelaldehyde | cytosol | 1.1.1.1 | KN046818_1_1669 or KN046818_1_2272 or KN046818_1_2368 or KN046818_1_2375 or KN046818_1_2583 or KN046818_1_3068 or KN046818_1_3426 or KN046818_1_3820 or KN046818_1_4698 | -
3,4-Dihydroxymandelaldehyde:NAD+ oxidoreductase | H2O + NAD + 3,4-Dihydroxymandelaldehyde ⇌ 2 H+ + NADH + Dihydroxymandelic acid | cytosol | 1.2.1.3 | KN046818_1_1027 or KN046818_1_1071 or KN046818_1_1491 or KN046818_1_1497 or KN046818_1_1904 or KN046818_1_1952 or KN046818_1_2089 or KN046818_1_2340 or KN046818_1_2345 or KN046818_1_2583 or KN046818_1_3190 or KN046818_1_3591 or KN046818_1_374 or KN046818_1_389 or KN046818_1_706 or KN046818_1_84 | -
3,4-Dihydroxymandelaldehyde:NADP+ oxidoreductase | H2O + NADP + 3,4-Dihydroxymandelaldehyde ⇌ 2 H+ + NADPH + Dihydroxymandelic acid | cytosol | 1.2.1.5 | KN046818_1_1027 or KN046818_1_1071 or KN046818_1_1491 or KN046818_1_1497 or KN046818_1_1904 or KN046818_1_1952 or KN046818_1_2089 or KN046818_1_2340 or KN046818_1_2345 or KN046818_1_3190 or KN046818_1_3591 or KN046818_1_374 or KN046818_1_389 or KN046818_1_706 or KN046818_1_84 | -
3-Methoxy-4-hydroxyphenylacetaldehyde:NAD+ oxidoreductase | H2O + NAD + 3-Methoxy-4-hydroxyphenylacetaldehyde ⇌ 2 H+ + NADH + Homovanillate | cytosol | 1.2.1.5 | KN046818_1_1027 or KN046818_1_1071 or KN046818_1_1491 or KN046818_1_1497 or KN046818_1_1904 or KN046818_1_1952 or KN046818_1_2089 or KN046818_1_2340 or KN046818_1_2345 or KN046818_1_3190 or KN046818_1_3591 or KN046818_1_374 or KN046818_1_389 or KN046818_1_706 or KN046818_1_84 | -
3-Methoxy-4-hydroxyphenylacetaldehyde:NADP+ oxidoreductase | H2O + NADP + 3-Methoxy-4-hydroxyphenylacetaldehyde ⇌ 2 H+ + NADPH + Homovanillate | cytosol | 1.2.1.5 | KN046818_1_1027 or KN046818_1_1071 or KN046818_1_1491 or KN046818_1_1497 or KN046818_1_1904 or KN046818_1_1952 or KN046818_1_2089 or KN046818_1_2340 or KN046818_1_2345 or KN046818_1_3190 or KN046818_1_3591 or KN046818_1_374 or KN046818_1_389 or KN046818_1_706 or KN046818_1_84 | -
3-Methoxy-4-hydroxyphenylglycolaldehyde:NAD+ oxidoreductase | H2O + NAD + 3-Methoxy-4-hydroxyphenylglycolaldehyde ⇌ 2 H+ + NADH + Vanillylmandelic acid | cytosol | 1.2.1.3 | KN046818_1_1027 or KN046818_1_1071 or KN046818_1_1491 or KN046818_1_1497 or KN046818_1_1904 or KN046818_1_1952 or KN046818_1_2089 or KN046818_1_2340 or KN046818_1_2345 or KN046818_1_2583 or KN046818_1_3190 or KN046818_1_3591 or KN046818_1_374 or KN046818_1_389 or KN046818_1_706 or KN046818_1_84 | -
3-Methoxy-4-hydroxyphenylglycolaldehyde:NADP+ oxidoreductase | H2O + NADP + 3-Methoxy-4-hydroxyphenylglycolaldehyde ⇌ 2 H+ + NADPH + Vanillylmandelic acid | cytosol | 1.2.1.5 | KN046818_1_1027 or KN046818_1_1071 or KN046818_1_1491 or KN046818_1_1497 or KN046818_1_1904 or KN046818_1_1952 or KN046818_1_2089 or KN046818_1_2340 or KN046818_1_2345 or KN046818_1_3190 or KN046818_1_3591 or KN046818_1_374 or KN046818_1_389 or KN046818_1_706 or KN046818_1_84 | -
3-Methylimidazole acetaldehyde:NAD+ oxidoreductase | H2O + NAD + Methylimidazoleacetaldehyde ⇌ 2 H+ + NADH + Methylimidazoleacetate | cytosol | 1.2.1.5 | KN046818_1_1027 or KN046818_1_1071 or KN046818_1_1491 or KN046818_1_1497 or KN046818_1_1904 or KN046818_1_1952 or KN046818_1_2089 or KN046818_1_2340 or KN046818_1_2345 or KN046818_1_3190 or KN046818_1_3591 or KN046818_1_374 or KN046818_1_389 or KN046818_1_706 or KN046818_1_84 | -
3-Methylbutanol:NAD(P) oxidoreductase | NAD + Isoamyl alcohol ⇌ H+ + NADH + 3-Methylbutanal | cytosol | 1.1.1.1 | KN046818_1_1669 or KN046818_1_2272 or KN046818_1_2368 or KN046818_1_2375 or KN046818_1_2583 or KN046818_1_3068 or KN046818_1_3426 or KN046818_1_3820 or KN046818_1_4698 | -
1-hydroxymethylnaphthalene:NAD+ oxidoreductase | NAD + 1-Naphthalenemethanol ⇌ H+ + NADH + 1-Naphthaldehyde | cytosol | 1.1.1.1 | KN046818_1_1669 or KN046818_1_2272 or KN046818_1_2368 or KN046818_1_2375 or KN046818_1_2583 or KN046818_1_3068 or KN046818_1_3426 or KN046818_1_3820 or KN046818_1_4698 | -
(2-naphthyl)methanol:NAD+ oxidoreductase | NAD + (2-Naphthyl)methanol ⇌ H+ + NADH + 2-Naphthaldehyde | cytosol | 1.1.1.1 | KN046818_1_1669 or KN046818_1_2272 or KN046818_1_2368 or KN046818_1_2375 or KN046818_1_2583 or KN046818_1_3068 or KN046818_1_3426 or KN046818_1_3820 or KN046818_1_4698 | -
Chloral:NAD(P)+ oxidoreductase | NAD + Chloral hydrate → 2 H+ + NADH + Trichloroacetate | cytosol | 1.2.1.5 | KN046818_1_1027 or KN046818_1_1071 or KN046818_1_1491 or KN046818_1_1497 or KN046818_1_1904 or KN046818_1_1952 or KN046818_1_2089 or KN046818_1_2340 or KN046818_1_2345 or KN046818_1_3190 or KN046818_1_3591 or KN046818_1_374 or KN046818_1_389 or KN046818_1_706 or KN046818_1_84 | -
Trichloroethanol:NAD+ oxidoreductase | H+ + NADH + Chloral hydrate → H2O + NAD + Trichloroethanol | cytosol | 1.1.1.1 | KN046818_1_1669 or KN046818_1_2272 or KN046818_1_2368 or KN046818_1_2375 or KN046818_1_2583 or KN046818_1_3068 or KN046818_1_3426 or KN046818_1_3820 or KN046818_1_4698 | -
aldehyde dehydrogenase [NAD(P)+] | H2O + NAD + Butanal → 2 H+ + NADH + Butyrate | cytosol | 1.2.1.5 | KN046818_1_1027 or KN046818_1_1071 or KN046818_1_1491 or KN046818_1_1497 or KN046818_1_1904 or KN046818_1_1952 or KN046818_1_2089 or KN046818_1_2340 or KN046818_1_2345 or KN046818_1_3190 or KN046818_1_3591 or KN046818_1_374 or KN046818_1_389 or KN046818_1_706 or KN046818_1_84 | -
aldehyde dehydrogenase (indole-3-acetaldehyde, NADP), mitochondrial | H2O + NADP + Indoleacetaldehyde ⇌ 2 H+ + NADPH + Indoleacetate | cytosol | 1.2.1.5 | KN046818_1_1027 or KN046818_1_1071 or KN046818_1_1491 or KN046818_1_1497 or KN046818_1_1904 or KN046818_1_1952 or KN046818_1_2089 or KN046818_1_2340 or KN046818_1_2345 or KN046818_1_3190 or KN046818_1_3591 or KN046818_1_374 or KN046818_1_389 or KN046818_1_706 or KN046818_1_84 | -
aldehyde dehydrogenase [NAD(P)+] | H2O + NAD + Decanal ⇌ 2 H+ + NADH + Decanoate | cytosol | 1.2.1.5 | KN046818_1_1027 or KN046818_1_1071 or KN046818_1_1491 or KN046818_1_1497 or KN046818_1_1904 or KN046818_1_1952 or KN046818_1_2089 or KN046818_1_2340 or KN046818_1_2345 or KN046818_1_3190 or KN046818_1_3591 or KN046818_1_374 or KN046818_1_389 or KN046818_1_706 or KN046818_1_84 | -
aldehyde dehydrogenase [NAD(P)+] | H2O + NAD + Dodecanal ⇌ 2 H+ + NADH + ddca | cytosol | 1.2.1.5 | KN046818_1_1027 or KN046818_1_1071 or KN046818_1_1491 or KN046818_1_1497 or KN046818_1_1904 or KN046818_1_1952 or KN046818_1_2089 or KN046818_1_2340 or KN046818_1_2345 or KN046818_1_3190 or KN046818_1_3591 or KN046818_1_374 or KN046818_1_389 or KN046818_1_706 or KN046818_1_84 | -
aldehyde dehydrogenase [NAD(P)+] | H2O + NAD + tetradecanal ⇌ 2 H+ + NADH + Myristic acid | cytosol | 1.2.1.5 | KN046818_1_1027 or KN046818_1_1071 or KN046818_1_1491 or KN046818_1_1497 or KN046818_1_1904 or KN046818_1_1952 or KN046818_1_2089 or KN046818_1_2340 or KN046818_1_2345 or KN046818_1_3190 or KN046818_1_3591 or KN046818_1_374 or KN046818_1_389 or KN046818_1_706 or KN046818_1_84 | -
aldehyde dehydrogenase [NAD(P)+] | H2O + NAD + pentanal ⇌ 2 H+ + NADH + Valerate | cytosol | 1.2.1.5 | KN046818_1_1027 or KN046818_1_1071 or KN046818_1_1491 or KN046818_1_1497 or KN046818_1_1904 or KN046818_1_1952 or KN046818_1_2089 or KN046818_1_2340 or KN046818_1_2345 or KN046818_1_3190 or KN046818_1_3591 or KN046818_1_374 or KN046818_1_389 or KN046818_1_706 or KN046818_1_84 | -
aldehyde dehydrogenase [NAD(P)+] | H2O + NAD + hexanal ⇌ 2 H+ + NADH + Hexanoate | cytosol | 1.2.1.5 | KN046818_1_1027 or KN046818_1_1071 or KN046818_1_1491 or KN046818_1_1497 or KN046818_1_1904 or KN046818_1_1952 or KN046818_1_2089 or KN046818_1_2340 or KN046818_1_2345 or KN046818_1_3190 or KN046818_1_3591 or KN046818_1_374 or KN046818_1_389 or KN046818_1_706 or KN046818_1_84 | -
aldehyde dehydrogenase [NAD(P)+] | H2O + NAD + Heptanal ⇌ 2 H+ + NADH + HPA | cytosol | 1.2.1.5 | KN046818_1_1027 or KN046818_1_1071 or KN046818_1_1491 or KN046818_1_1497 or KN046818_1_1904 or KN046818_1_1952 or KN046818_1_2089 or KN046818_1_2340 or KN046818_1_2345 or KN046818_1_3190 or KN046818_1_3591 or KN046818_1_374 or KN046818_1_389 or KN046818_1_706 or KN046818_1_84 | -
aldehyde dehydrogenase [NAD(P)+] | H2O + NAD + nonanal ⇌ 2 H+ + NADH + Nonanoate | cytosol | 1.2.1.5 | KN046818_1_1027 or KN046818_1_1071 or KN046818_1_1491 or KN046818_1_1497 or KN046818_1_1904 or KN046818_1_1952 or KN046818_1_2089 or KN046818_1_2340 or KN046818_1_2345 or KN046818_1_3190 or KN046818_1_3591 or KN046818_1_374 or KN046818_1_389 or KN046818_1_706 or KN046818_1_84 | -
alcophosphamide:NAD+ oxidoreductase | H+ + NADH + Aldophosphamide ⇌ NAD + Alcophosphamide | cytosol | 1.1.1.1 | KN046818_1_1669 or KN046818_1_2272 or KN046818_1_2368 or KN046818_1_2375 or KN046818_1_2583 or KN046818_1_3068 or KN046818_1_3426 or KN046818_1_3820 or KN046818_1_4698 | -
carboxyphosphamide:NAD+ oxidoreductase | H2O + NAD + Aldophosphamide ⇌ 2 H+ + NADH + Carboxyphosphamide | cytosol | 1.2.1.5 | KN046818_1_1027 or KN046818_1_1071 or KN046818_1_1491 or KN046818_1_1497 or KN046818_1_1904 or KN046818_1_1952 or KN046818_1_2089 or KN046818_1_2340 or KN046818_1_2345 or KN046818_1_3190 or KN046818_1_3591 or KN046818_1_374 or KN046818_1_389 or KN046818_1_706 or KN046818_1_84 | -
carboxyphosphamide:NADP+ oxidoreductase | H2O + NADP + Aldophosphamide ⇌ 2 H+ + NADPH + Carboxyphosphamide | cytosol | 1.2.1.5 | KN046818_1_1027 or KN046818_1_1071 or KN046818_1_1491 or KN046818_1_1497 or KN046818_1_1904 or KN046818_1_1952 or KN046818_1_2089 or KN046818_1_2340 or KN046818_1_2345 or KN046818_1_3190 or KN046818_1_3591 or KN046818_1_374 or KN046818_1_389 or KN046818_1_706 or KN046818_1_84 | -
2-phenyl-1,3-propanediol monocarbamate:NAD+ oxidoreductase | NAD + 2-Phenyl-1,3-propanediol monocarbamate ⇌ H+ + NADH + 3-Carbamoyl-2-phenylpropionaldehyde | cytosol | 1.1.1.1 | KN046818_1_1669 or KN046818_1_2272 or KN046818_1_2368 or KN046818_1_2375 or KN046818_1_2583 or KN046818_1_3068 or KN046818_1_3426 or KN046818_1_3820 or KN046818_1_4698 | -
3-carbamoyl-2-phenylpropionaldehyde:NAD+ oxidoreductase | H2O + NAD + 3-Carbamoyl-2-phenylpropionaldehyde ⇌ 2 H+ + NADH + 3-Carbamoyl-2-phenylpropionic acid | cytosol | 1.2.1.5 | KN046818_1_1027 or KN046818_1_1071 or KN046818_1_1491 or KN046818_1_1497 or KN046818_1_1904 or KN046818_1_1952 or KN046818_1_2089 or KN046818_1_2340 or KN046818_1_2345 or KN046818_1_3190 or KN046818_1_3591 or KN046818_1_374 or KN046818_1_389 or KN046818_1_706 or KN046818_1_84 | -
4-hydroxy-5-phenyltetrahydro-1,3-oxazin-2-one:NAD+ oxidoreductase | NAD + 4-Hydroxy-5-phenyltetrahydro-1,3-oxazin-2-one ⇌ H+ + NADH + 5-Phenyl-1,3-oxazinane-2,4-dione | cytosol | 1.1.1.1 | KN046818_1_1669 or KN046818_1_2272 or KN046818_1_2368 or KN046818_1_2375 or KN046818_1_2583 or KN046818_1_3068 or KN046818_1_3426 or KN046818_1_3820 or KN046818_1_4698 | -
trans-3-Chloro-2-propene-1-ol:NAD+ oxidoreductase | NAD + trans-3-Chloro-2-propene-1-ol ⇌ H+ + NADH + 3-Chloroallyl aldehyde | cytosol | 1.1.1.1 | KN046818_1_1669 or KN046818_1_2272 or KN046818_1_2368 or KN046818_1_2375 or KN046818_1_2583 or KN046818_1_3068 or KN046818_1_3426 or KN046818_1_3820 or KN046818_1_4698 | -
cis-3-Chloro-2-propene-1-ol:NAD+ oxidoreductase | NAD + cis-3-Chloro-2-propene-1-ol ⇌ H+ + NADH + cis-3-Chloroallyl aldehyde | cytosol | 1.1.1.1 | KN046818_1_1669 or KN046818_1_2272 or KN046818_1_2368 or KN046818_1_2375 or KN046818_1_2583 or KN046818_1_3068 or KN046818_1_3426 or KN046818_1_3820 or KN046818_1_4698 | -

Subsystem: L-tryptophan degradation V (side chain pathway)